Protein export - Halomonas sp. MS1
KEGG pathway hams03060
Organism: Halomonas sp. MS1 (Prokaryotes > Bacteria > other Gammaproteobacteria > Halomonas)
Genes are placed on KEGG's reference pathway by orthology. The organism may not use every step.
Only part of this genome's gene assignments is listed here.
Class: Genetic Information Processing > Folding, sorting and degradation

[Genes]
* ffs (NF683_18475): signal recognition particle 4.5S RNA [K01983]
* secA (NF683_19385): preprotein translocase subunit SecA [K03070; EC 7.4.2.8]
* secB (NF683_07320): preprotein translocase subunit SecB [K03071]
* secE (NF683_07995): preprotein translocase subunit SecE [K03073]
* secF (NF683_10465): preprotein translocase subunit SecF [K03074]
* secG (NF683_08885): preprotein translocase subunit SecG [K03075]
* secY (NF683_08160): preprotein translocase subunit SecY [K03076]
* lepB (NF683_19075): signal peptidase I [K03100; EC 3.4.21.89]
* lspA (NF683_03590): signal peptidase II [K03101; EC 3.4.23.36]
* lspA (NF683_06270): signal peptidase II [K03101; EC 3.4.23.36]
* lspA (NF683_15260): signal peptidase II [K03101; EC 3.4.23.36]
* ffh (NF683_09620): signal recognition particle subunit SRP54 [K03106; EC 3.6.5.4]
* ftsY (NF683_09780): fused signal recognition particle receptor [K03110]
* tatA (NF683_03075): sec-independent protein translocase protein TatA [K03116]
* tatB (NF683_03080): sec-independent protein translocase protein TatB [K03117]
* tatC (NF683_03085): sec-independent protein translocase protein TatC [K03118]
* yajC (NF683_10475): preprotein translocase subunit YajC [K03210]
* yidC (NF683_07155): YidC/Oxa1 family membrane protein insertase [K03217]
